2702.338 (emmamglass/Gardnerella_Pangenome): Fatty acid biosynthesis
Organism: Gardnerella vaginalis
36 reactions and 6 genes.
The model file names no subsystems; reactions are grouped by the subsystem or pathway that their identifiers have in BiGG, VMH, KEGG or MetaCyc, so a group may be only a fragment of its pathway.
Identifiers like gva:HMPREF0424_0860 are KEGG genes, often of other species, which seem to stand in for this genome's matching genes.

- Palmitate + ATP + CoA => Palmitoyl-CoA + PPi + AMP + H+ in the cytosol. Acyl-Coenzyme A Ligase (EC 6.2.1.3), encoded by gva:HMPREF0424_0860 or gva:HMPREF0424_0812 or gva:HMPREF0424_0949.
- D-3-Hydroxydodecanoyl-[acp] + NADP <=> 3-oxododecanoyl-acp + NADPH in the cytosol. 3-Oxo-Dodecanoyl-[Acyl-Carrier Protein] Reductase (EC 1.1.1.100, 2.3.1.85, 2.3.1.86), encoded by gva:HMPREF0424_1197.
- Decanoyl-ACP + Malonyl-acyl-carrierprotein- <=> CO2 + 3-oxododecanoyl-acp + ACP in the cytosol. 3-oxo-dodecanoyl-[acyl-carrier protein] synthase (EC 2.3.1.179, 2.3.1.180, 2.3.1.41), encoded by gva:HMPREF0424_1197.
- Myristoyl-ACP + Malonyl-acyl-carrierprotein- <=> CO2 + 3-oxohexadecanoyl-acp + ACP in the cytosol. 3-oxoacyl-[acyl-carrier-protein] synthase (EC 2.3.1.179, 2.3.1.180, 2.3.1.41), encoded by gva:HMPREF0424_1197.
- R-3-hydroxypalmitoyl-acyl-carrierprotein- + NADP + 2 H+ <=> NADPH + 3-oxohexadecanoyl-acp in the cytosol. (3R)-3-Hydroxypalmitoyl-[acyl-carrier-protein]:NADP+ oxidoreductase (EC 1.1.1.100, 2.3.1.85, 2.3.1.86), encoded by gva:HMPREF0424_1197.
- Acetyl-ACP + Malonyl-acyl-carrierprotein- <=> Acetoacetyl-ACP + CO2 + ACP in the cytosol. Acetoacetyl-[Acyl-Carrier Protein] Synthase (EC 2.3.1.179, 2.3.1.180, 2.3.1.41), encoded by gva:HMPREF0424_1197.
- (R)-3-Hydroxybutanoyl-[acyl-carrier protein] + NADP <=> NADPH + Acetoacetyl-ACP in the cytosol. (3R)-3-Hydroxybutanoyl-[acyl-carrier protein]:NADP+ oxidoreductase (EC 1.1.1.100, 2.3.1.85, 2.3.1.86), encoded by gva:HMPREF0424_1197.
- hexadecanoyl-acp + H+ + Malonyl-acyl-carrierprotein- <=> 3-Oxostearoyl-[acp] + CO2 + ACP in the cytosol. 3-Oxoacyl-[Acyl-Carrier-Protein] Synthase Homolog (EC 2.3.1.-, 2.3.1.179, 2.3.1.41), encoded by gva:HMPREF0424_1197.
- Dodecanoyl-ACP + Malonyl-acyl-carrierprotein- <=> CO2 + 3-oxotetradecanoyl-acp + ACP in the cytosol. Beta-Ketoacyl-Acp Synthetase (EC 2.3.1.179, 2.3.1.180, 2.3.1.41), encoded by gva:HMPREF0424_1197.
- HMA + NADP <=> 3-oxotetradecanoyl-acp + NADPH in the cytosol. 3-Oxo-Meristoyl-[Acyl-Carrier Protein] Reductase (EC 1.1.1.100, 2.3.1.85, 2.3.1.86), encoded by gva:HMPREF0424_1197.
- Malonyl-CoA + H+ + ACP <=> CoA + Malonyl-acyl-carrierprotein- in the cytosol. FabD (EC 2.3.1.39, 2.3.1.85, 2.3.1.86), encoded by gva:HMPREF0424_1197.
- Octanoyl-ACP + Malonyl-acyl-carrierprotein- <=> 3-oxodecanoyl-acp + CO2 + ACP in the cytosol. 3-oxo-decanoyl-[acyl-carrier protein] synthase (EC 2.3.1.179, 2.3.1.180, 2.3.1.41), encoded by gva:HMPREF0424_1197.
- (R)-3-Hydroxydecanoyl-[acyl-carrier protein] + NADP <=> NADPH + H+ + 3-oxodecanoyl-acp in the cytosol. (3R)-3-Hydroxydecanoyl-[acyl-carrier-protein]:NADP+ oxidoreductase (EC 1.1.1.100, 2.3.1.85, 2.3.1.86), encoded by gva:HMPREF0424_1197.
- Acetyl-CoA + ACP <=> CoA + Acetyl-ACP in the cytosol. 3-oxoacyl-[acyl-carrier-protein] synthase III, beta-ketoacyl-ACP synthase III / 3-ketoacyl-acyl carrier protein synthase III (KAS III) (EC 2.3.1.179, 2.3.1.180, 2.3.1.38), encoded by gva:HMPREF0424_1197.
- Butyryl-ACP + Malonyl-acyl-carrierprotein- <=> 3-Oxohexanoyl-[acp] + CO2 + ACP in the cytosol. 3-oxo-hexanoyl-[acyl-carrier protein] synthase (EC 2.3.1.179, 2.3.1.180, 2.3.1.41), encoded by gva:HMPREF0424_1197.
- NADP + D-3-Hydroxyhexanoyl-[acp] <=> NADPH + 3-Oxohexanoyl-[acp] in the cytosol. 3-Hydroxyhexanoyl-[Acyl-Carrier Protein] Reductase (EC 1.1.1.100, 2.3.1.85, 2.3.1.86), encoded by gva:HMPREF0424_1197.
- H+ + Hexanoyl-ACP + Malonyl-acyl-carrierprotein- <=> CO2 + 3-oxooctanoyl-acp + ACP in the cytosol. 3-oxo-octanoyl-[acyl-carrier protein] synthase (EC 2.3.1.179, 2.3.1.180, 2.3.1.41), encoded by gva:HMPREF0424_1197.
- (R)-3-Hydroxyoctanoyl-[acyl-carrier protein] + NADP <=> 3-oxooctanoyl-acp + NADPH + H+ in the cytosol. (3R)-3-Hydroxyoctanoyl-[acyl-carrier-protein]:NADP+ oxidoreductase (EC 1.1.1.100, 2.3.1.85, 2.3.1.86), encoded by gva:HMPREF0424_1197.
- NADPH + H+ + 3-Oxostearoyl-[acp] <=> NADP + 3-Hydroxystearoyl-[acp] in the cytosol. 3-oxoacyl-[acyl-carrier-protein] reductase (EC 1.1.1.100), encoded by gva:HMPREF0424_1197.
- 3-Hydroxystearoyl-[acp] <=> (2E)-Octadecenoyl-[acp] + H2O in the cytosol. 3-Hydroxyacyl-Thioester Dehydratase (EC 4.2.1.-), encoded by gva:HMPREF0424_1197.
- Stearoyl-[acyl-carrier protein] + NAD <=> NADH + H+ + (2E)-Octadecenoyl-[acp] in the cytosol. Trans-Octadec-2-Enoyl-[Acyl-Carrier-Protein] Reductase (EC 1.3.1.-, 1.3.1.9), encoded by gva:HMPREF0424_1197 or sgy:Sgly_3035.
- Dodecanoyl-ACP + NAD <=> NADH + (2E)-Dodecenoyl-[acp] + 2 H+ in the cytosol. Trans Dodec-2-Enoyl-[Acp] Reductase (EC 1.3.1.9, 2.3.1.86), encoded by gva:HMPREF0424_1197 or sgy:Sgly_3035.
- D-3-Hydroxydodecanoyl-[acp] <=> H2O + (2E)-Dodecenoyl-[acp] in the cytosol. Fatty-Acid Synthase (EC 2.3.1.85, 2.3.1.86, 4.2.1.58), encoded by gva:HMPREF0424_1197.
- Decanoyl-ACP + NAD <=> (2E)-Decenoyl-[acp] + NADH + 2 H+ in the cytosol. 2enoyl-acp reductase (c10:0) (EC 1.3.1.9, 2.3.1.86), encoded by gva:HMPREF0424_1197 or sgy:Sgly_3035.
- (R)-3-Hydroxydecanoyl-[acyl-carrier protein] <=> H2O + H+ + (2E)-Decenoyl-[acp] in the cytosol. Fatty-Acid Synthase (EC 2.3.1.85, 2.3.1.86, 4.2.1.58), encoded by gva:HMPREF0424_1197.
- (R)-3-Hydroxyoctanoyl-[acyl-carrier protein] <=> (2E)-Octenoyl-[acp] + H2O in the cytosol. Fatty-Acid Synthase (EC 2.3.1.85, 2.3.1.86, 4.2.1.58), encoded by gva:HMPREF0424_1197.
- Octanoyl-ACP + NAD <=> NADH + H+ + (2E)-Octenoyl-[acp] in the cytosol. Trans Oct-2-Enoyl-[Acp] Reductase (EC 1.3.1.9, 2.3.1.86), encoded by gva:HMPREF0424_1197 or sgy:Sgly_3035.
- HMA <=> (2E)-Tetradecenoyl-[acp] + H2O in the cytosol. Fatty-Acid Synthase (EC 2.3.1.85, 2.3.1.86, 4.2.1.59), encoded by gva:HMPREF0424_1197.
- NAD + Myristoyl-ACP <=> NADH + 2 H+ + (2E)-Tetradecenoyl-[acp] in the cytosol. C-acyltransferase(decarboxylating, oxoacyl- and enoyl-reducing) (EC 1.3.1.9, 2.3.1.86), encoded by gva:HMPREF0424_1197 or sgy:Sgly_3035.
- NAD + hexadecanoyl-acp <=> (2E)-Hexadecenoyl-[acp] + NADH + H+ in the cytosol. 2enoyl-acp reductase (c16:0) (EC 1.3.1.9, 2.3.1.86), encoded by gva:HMPREF0424_1197 or sgy:Sgly_3035.
- 2 H+ + R-3-hydroxypalmitoyl-acyl-carrierprotein- <=> H2O + (2E)-Hexadecenoyl-[acp] in the cytosol. Fatty-Acid Synthase (EC 2.3.1.85, 2.3.1.86, 4.2.1.61), encoded by gva:HMPREF0424_1197.
- Hexanoyl-ACP + NAD <=> (2E)-Hexenoyl-[acp] + NADH + H+ in the cytosol. Trans Hex-2-Enoyl-[Acp]-Reductase (EC 1.3.1.9, 2.3.1.86), encoded by gva:HMPREF0424_1197 or sgy:Sgly_3035.
- D-3-Hydroxyhexanoyl-[acp] <=> H2O + (2E)-Hexenoyl-[acp] in the cytosol. Fatty-Acid Synthase (EC 2.3.1.85, 2.3.1.86, 4.2.1.58), encoded by gva:HMPREF0424_1197.
- Butyryl-ACP + NAD <=> But-2-enoyl-[acyl-carrier protein] + NADH + 2 H+ in the cytosol. 2enoyl-acp reductase (c4:0) (EC 1.3.1.9, 2.3.1.86), encoded by gva:HMPREF0424_1197 or sgy:Sgly_3035.
- (R)-3-Hydroxybutanoyl-[acyl-carrier protein] <=> H2O + But-2-enoyl-[acyl-carrier protein] in the cytosol. Crotonoyl-[Acyl-Carrier-Protein] Hydratase (EC 4.2.1.58), encoded by gva:HMPREF0424_1197.
- ATP + Acetyl-CoA + H2CO3 => ADP + Phosphate + H+ + Malonyl-CoA in the cytosol. ACCOACr (EC 6.4.1.2), encoded by gva:HMPREF0424_1199.

Genes: gva:HMPREF0424_0860, gva:HMPREF0424_0812, gva:HMPREF0424_0949, gva:HMPREF0424_1197, sgy:Sgly_3035, gva:HMPREF0424_1199